AGORA 1.03 Corynebacterium tuberculostearicum SK141: Fatty acid synthesis
Organism: Corynebacterium tuberculostearicum SK141
77 reactions and 7 genes.

- 3-Oxodecanoyl-[acyl-carrier protein] + H+ + NADPH ⇌ (R)-3-Hydroxydecanoyl-[acyl-carrier protein] + NADP+ in the cytosol. 3-oxoacyl-[acyl-carrier-protein] reductase (n-C10:0) (EC 1.1.1.100, 2.3.1.-, 2.3.1.85), encoded by g.2253.peg.666.
- 10-methyl-3-oxo-undecanoyl-ACP + H+ + NADPH ⇌ 10-methyl-3-hydroxy-undecanoyl-ACP + NADP+ in the cytosol. 10-methyl-3-oxo-undecanoyl-ACPNADP+ oxidoreductase, encoded by g.2253.peg.666.
- 3-Oxododecanoyl-[acyl-carrier protein] + H+ + NADPH ⇌ (R)-3-Hydroxydodecanoyl-[acyl-carrier protein] + NADP+ in the cytosol. 3-oxoacyl-[acyl-carrier-protein] reductase (n-C12:0) (EC 1.1.1.100, 2.3.1.-, 2.3.1.85), encoded by g.2253.peg.666.
- 12-methyl-3-oxo-tridecanoyl-ACP + H+ + NADPH ⇌ 12-methyl-3-hydroxy-tridecanoyl-ACP + NADP+ in the cytosol. 12-methyl-3-oxo-tridecanoyl-ACPNADP+ oxidoreductase, encoded by g.2253.peg.666.
- 3-Oxotetradecanoyl-[acyl-carrier protein] + H+ + NADPH ⇌ (R)-3-Hydroxytetradecanoyl-[acyl-carrier protein] + NADP+ in the cytosol. 3-oxoacyl-[acyl-carrier-protein] reductase (n-C14:0) (EC 1.1.1.100, 2.3.1.-, 2.3.1.85), encoded by g.2253.peg.666.
- 14-methyl-3-oxo-pentadecanoyl-ACP + H+ + NADPH ⇌ 14-methyl-3-hydroxy-pentadecanoyl-ACP + NADP+ in the cytosol. 14-methyl-3-oxo-pentadecanoyl-ACPNADP+ oxidoreductase, encoded by g.2253.peg.666.
- 3-Oxohexadecanoyl-[acyl-carrier protein] + H+ + NADPH ⇌ R-3-hydroxypalmitoyl-[acyl-carrier protein] + NADP+ in the cytosol. 3-oxoacyl-[acyl-carrier-protein] reductase (n-C16:0) (EC 1.1.1.100, 2.3.1.-, 2.3.1.85), encoded by g.2253.peg.666.
- 3-Oxooctadecanoyl-[acyl-carrier protein] + H+ + NADPH ⇌ (R)-3-Hydroxyoctadecanoyl-[acyl-carrier protein] + NADP+ in the cytosol. 3-oxoacyl-[acyl-carrier-protein] reductase (n-C18:0) (EC 1.1.1.100), encoded by g.2253.peg.666.
- Acetoacetyl-ACP + H+ + NADPH ⇌ (3R)-3-Hydroxyacyl-[acyl-carrier protein] + NADP+ in the cytosol. 3-oxoacyl-[acyl-carrier-protein] reductase (n-C4:0) (EC 1.1.1.100), encoded by g.2253.peg.666.
- 4-methyl-3-oxo-pentanoyl-ACP + H+ + NADPH ⇌ 4-methyl-3-hydroxy-pentanoyl-ACP + NADP+ in the cytosol. 4-methyl-3-oxo-pentanoyl-ACPNADP+ oxidoreductase, encoded by g.2253.peg.666.
- 3-Oxohexanoyl-[acyl-carrier protein] + H+ + NADPH ⇌ (R)-3-Hydroxyhexanoyl-[acyl-carrier protein] + NADP+ in the cytosol. 3-oxoacyl-[acyl-carrier-protein] reductase (n-C6:0) (EC 1.1.1.100, 2.3.1.-, 2.3.1.85), encoded by g.2253.peg.666.
- 6-methyl-3-oxo-heptanoyl-ACP + H+ + NADPH ⇌ 6-methyl-3-hydroxy-heptanoyl-ACP + NADP+ in the cytosol. 6-methyl-3-oxo-heptanoyl-ACPNADP+ oxidoreductase, encoded by g.2253.peg.666.
- 3-Oxooctanoyl-[acyl-carrier protein] + H+ + NADPH ⇌ (R)-3-Hydroxyoctanoyl-[acyl-carrier protein] + NADP+ in the cytosol. 3-oxoacyl-[acyl-carrier-protein] reductase (n-C8:0) (EC 1.1.1.100, 2.3.1.-, 2.3.1.85), encoded by g.2253.peg.666.
- 8-methyl-3-oxo-nonanoyl-ACP + H+ + NADPH ⇌ 8-methyl-3-hydroxy-nonanoyl-ACP + NADP+ in the cytosol. 8-methyl-3-oxo-nonanoyl-ACPNADP+ oxidoreductase, encoded by g.2253.peg.666.
- 3-methylbutanoyl-ACP,isovaleryl-ACP + H+ + Malonyl-[acyl-carrier protein] → 5-methyl-3-oxo-hexanoyl-ACP + acyl carrier protein + CO2 in the cytosol. 3-methylbutanoyl-ACPmalonyl-[acyl-carrier-protein] C-acyltransferase (decarboxylating), encoded by unknown gene.
- 5-methyl-3-oxo-hexanoyl-ACP + H+ + NADPH ⇌ 5-methyl-3-hydroxy-hexanoyl-ACP + NADP+ in the cytosol. 5-methyl-3-oxo-hexanoyl-ACPNADP+ oxidoreductase, encoded by g.2253.peg.666.
- 5-methyl-3-hydroxy-hexanoyl-ACP → 5-methyl-trans-hex-2-enoyl-ACP + H2O in the cytosol. 5-methyl-3-hydroxy-hexanoyl-ACP hydro-lyase, encoded by unknown gene.
- 5-methyl-trans-hex-2-enoyl-ACP + H+ + NADH → 5-methyl-hexanoyl-ACP + NAD+ in the cytosol. 5-methyl-trans-hex-2-enoyl-ACPNAD+ oxidoreductase (A-specific), encoded by unknown gene.
- 5-methyl-hexanoyl-ACP + H+ + Malonyl-[acyl-carrier protein] → 7-methyl-3-oxo-octanoyl-ACP + acyl carrier protein + CO2 in the cytosol. 5-methyl-hexanoyl-ACPmalonyl-[acyl-carrier-protein] C-acyltransferase (decarboxylating), encoded by unknown gene.
- 7-methyl-3-oxo-octanoyl-ACP + H+ + NADPH ⇌ 7-methyl-3-hydroxy-octanoyl-ACP + NADP+ in the cytosol. 7-methyl-3-oxo-octanoyl-ACPNADP+ oxidoreductase, encoded by g.2253.peg.666.
- 7-methyl-3-hydroxy-octanoyl-ACP → 7-methyl-trans-oct-2-enoyl-ACP + H2O in the cytosol. 7-methyl-3-hydroxy-octanoyl-ACP hydro-lyase, encoded by unknown gene.
- 7-methyl-trans-oct-2-enoyl-ACP + H+ + NADH → 7-methyl-octanoyl-ACP + NAD+ in the cytosol. 7-methyl-trans-oct-2-enoyl-ACPNAD+ oxidoreductase (A-specific), encoded by unknown gene.
- 7-methyl-octanoyl-ACP + H+ + Malonyl-[acyl-carrier protein] → 9-methyl-3-oxo-decanoyl-ACP + acyl carrier protein + CO2 in the cytosol. 7-methyl-octanoyl-ACPmalonyl-[acyl-carrier-protein] C-acyltransferase (decarboxylating), encoded by unknown gene.
- 9-methyl-3-oxo-decanoyl-ACP + H+ + NADPH ⇌ 9-methyl-3-hydroxy-decanoyl-ACP + NADP+ in the cytosol. 9-methyl-3-oxo-decanoyl-ACPNADP+ oxidoreductase, encoded by g.2253.peg.666.
- 9-methyl-3-hydroxy-decanoyl-ACP → 9-methyl-trans-dec-2-enoyl-ACP + H2O in the cytosol. 9-methyl-3-hydroxy-decanoyl-ACP hydro-lyase, encoded by unknown gene.
- 9-methyl-trans-dec-2-enoyl-ACP + H+ + NADH → 9-methyl-decanoyl-ACP + NAD+ in the cytosol. 9-methyl-trans-dec-2-enoyl-ACPNAD+ oxidoreductase (A-specific), encoded by unknown gene.
- 9-methyl-decanoyl-ACP + H+ + Malonyl-[acyl-carrier protein] → 11-methyl-3-oxo-dodecanoyl-ACP + acyl carrier protein + CO2 in the cytosol. 9-methyl-decanoyl-ACPmalonyl-[acyl-carrier-protein] C-acyltransferase (decarboxylating), encoded by unknown gene.
- 11-methyl-3-oxo-dodecanoyl-ACP + H+ + NADPH ⇌ 11-methyl-3-hydroxy-dodecanoyl-ACP + NADP+ in the cytosol. 11-methyl-3-oxo-dodecanoyl-ACPNADP+ oxidoreductase, encoded by g.2253.peg.666.
- 11-methyl-3-hydroxy-dodecanoyl-ACP → 11-methyl-trans-dodec-2-enoyl-ACP + H2O in the cytosol. 11-methyl-3-hydroxy-dodecanoyl-ACP hydro-lyase, encoded by unknown gene.
- 11-methyl-trans-dodec-2-enoyl-ACP + H+ + NADH → 11-methyl-dodecanoyl-ACP + NAD+ in the cytosol. 11-methyl-trans-dodec-2-enoyl-ACPNAD+ oxidoreductase (A-specific), encoded by unknown gene.
- 11-methyl-dodecanoyl-ACP + H+ + Malonyl-[acyl-carrier protein] → 13-methyl-3-oxo-tetra-decanoyl-ACP + acyl carrier protein + CO2 in the cytosol. 11-methyl-dodecanoyl-ACPmalonyl-[acyl-carrier-protein] C-acyltransferase (decarboxylating), encoded by unknown gene.
- 13-methyl-3-oxo-tetra-decanoyl-ACP + H+ + NADPH ⇌ 13-methyl-3-hydroxy-tetra-decanoyl-ACP + NADP+ in the cytosol. 13-methyl-3-oxo-tetra-decanoyl-ACPNADP+ oxidoreductase, encoded by g.2253.peg.666.
- 13-methyl-3-hydroxy-tetra-decanoyl-ACP → 13-methyl-trans-tetra-dec-2-enoyl-ACP + H2O in the cytosol. 13-methyl-3-hydroxy-tetra-decanoyl-ACP hydro-lyase, encoded by unknown gene.
- 13-methyl-trans-tetra-dec-2-enoyl-ACP + H+ + NADH → 13-methyl-tetra-decanoyl-ACP + NAD+ in the cytosol. 13-methyl-trans-tetra-dec-2-enoyl-ACPNAD+ oxidoreductase (A-specific), encoded by unknown gene.
- 13-methyl-tetra-decanoyl-ACP + H+ + Malonyl-[acyl-carrier protein] → 15-methyl-3-oxo-hexa-decanoyl-ACP + acyl carrier protein + CO2 in the cytosol. 13-methyl-tetra-decanoyl-ACPmalonyl-[acyl-carrier-protein] C-acyltransferase (decarboxylating), encoded by unknown gene.
- 15-methyl-3-oxo-hexa-decanoyl-ACP + H+ + NADPH ⇌ 15-methyl-3-hydroxy-hexa-decanoyl-ACP + NADP+ in the cytosol. 15-methyl-3-oxo-hexa-decanoyl-ACPNADP+ oxidoreductase, encoded by g.2253.peg.666.
- 15-methyl-3-hydroxy-hexa-decanoyl-ACP → 15-methyl-trans-hexa-dec-2-enoyl-ACP + H2O in the cytosol. 15-methyl-3-hydroxy-hexa-decanoyl-ACP hydro-lyase, encoded by unknown gene.
- 15-methyl-trans-hexa-dec-2-enoyl-ACP + H+ + NADH → 15-methyl-hexa-decanoyl-ACP + NAD+ in the cytosol. 15-methyl-trans-hexa-dec-2-enoyl-ACPNAD+ oxidoreductase (A-specific), encoded by unknown gene.
- acyl carrier protein + ATP + laurate → AMP + Dodecanoyl-ACP (n-C12:0ACP) + Diphosphate in the cytosol. acyl-[acyl-carrier-protein] synthetase  (n-C12:0) (EC 6.2.1.), no gene assigned.
- 2-methylbutanoyl-ACP,2-methylbutyryl-ACP + H+ + Malonyl-[acyl-carrier protein] → 4-methyl-3-oxo-hexanoyl-ACP + acyl carrier protein + CO2 in the cytosol. 4-methyl-3-oxo-hexanoyl-ACPmalonyl-[acyl-carrier-protein] C-acyltransferase (decarboxylating), encoded by unknown gene.
- 4-methyl-3-oxo-hexanoyl-ACP + H+ + NADPH ⇌ 4-methyl-3-hydroxy-hexanoyl-ACP + NADP+ in the cytosol. 4-methyl-3-oxo-hexanoyl-ACPNADP+ oxidoreductase, encoded by g.2253.peg.666.
- 4-methyl-3-hydroxy-hexanoyl-ACP → 4-methyl-trans-hex-2-enoyl-ACP + H2O in the cytosol. 4-methyl-3-hydroxy-hexanoyl-ACP hydro-lyase, encoded by unknown gene.
- 4-methyl-trans-hex-2-enoyl-ACP + H+ + NADH → 4-methyl-hexanoyl-ACP + NAD+ in the cytosol. 4-methyl-trans-hex-2-enoyl-ACPNAD+ oxidoreductase (A-specific), encoded by unknown gene.
- 4-methyl-hexanoyl-ACP + H+ + Malonyl-[acyl-carrier protein] → 6-methyl-3-oxo-octanoyl-ACP + acyl carrier protein + CO2 in the cytosol. 4-methyl-hexanoyl-ACPmalonyl-[acyl-carrier-protein] C-acyltransferase (decarboxylating), encoded by unknown gene.
- 6-methyl-3-oxo-octanoyl-ACP + H+ + NADPH ⇌ 6-methyl-3-hydroxy-octanoyl-ACP + NADP+ in the cytosol. 6-methyl-3-oxo-octanoyl-ACPNADP+ oxidoreductase, encoded by g.2253.peg.666.
- 6-methyl-3-hydroxy-octanoyl-ACP → 6-methyl-trans-oct-2-enoyl-ACP + H2O in the cytosol. 6-methyl-3-hydroxy-octanoyl-ACP hydro-lyase, encoded by unknown gene.
- 6-methyl-trans-oct-2-enoyl-ACP + H+ + NADH → 6-methyl-octanoyl-ACP + NAD+ in the cytosol. 6-methyl-trans-oct-2-enoyl-ACPNAD+ oxidoreductase (A-specific), encoded by unknown gene.
- 6-methyl-octanoyl-ACP + H+ + Malonyl-[acyl-carrier protein] → 8-methyl-3-oxo-decanoyl-ACP + acyl carrier protein + CO2 in the cytosol. 6-methyl-octanoyl-ACPmalonyl-[acyl-carrier-protein] C-acyltransferase (decarboxylating), encoded by unknown gene.
- 8-methyl-3-oxo-decanoyl-ACP + H+ + NADPH ⇌ 8-methyl-3-hydroxy-decanoyl-ACP + NADP+ in the cytosol. 8-methyl-3-oxo-decanoyl-ACPNADP+ oxidoreductase, encoded by g.2253.peg.666.
- 8-methyl-3-hydroxy-decanoyl-ACP → 8-methyl-trans-dec-2-enoyl-ACP + H2O in the cytosol. 8-methyl-3-hydroxy-decanoyl-ACP hydro-lyase, encoded by unknown gene.
- 8-methyl-trans-dec-2-enoyl-ACP + H+ + NADH → 8-methyl-decanoyl-ACP + NAD+ in the cytosol. 8-methyl-trans-dec-2-enoyl-ACPNAD+ oxidoreductase (A-specific), encoded by unknown gene.
- 8-methyl-decanoyl-ACP + H+ + Malonyl-[acyl-carrier protein] → 10-methyl-3-oxo-dodecanoyl-ACP + acyl carrier protein + CO2 in the cytosol. 8-methyl-decanoyl-ACPmalonyl-[acyl-carrier-protein] C-acyltransferase (decarboxylating), encoded by unknown gene.
- 10-methyl-3-oxo-dodecanoyl-ACP + H+ + NADPH ⇌ 10-methyl-3-hydroxy-dodecanoyl-ACP + NADP+ in the cytosol. 10-methyl-3-oxo-dodecanoyl-ACPNADP+ oxidoreductase, encoded by g.2253.peg.666.
- 10-methyl-3-hydroxy-dodecanoyl-ACP → 10-methyl-trans-dodec-2-enoyl-ACP + H2O in the cytosol. 10-methyl-3-hydroxy-dodecanoyl-ACP hydro-lyase, encoded by unknown gene.
- 10-methyl-trans-dodec-2-enoyl-ACP + H+ + NADH → 10-methyl-dodecanoyl-ACP + NAD+ in the cytosol. 10-methyl-trans-dodec-2-enoyl-ACPNAD+ oxidoreductase (A-specific), encoded by unknown gene.
- 10-methyl-dodecanoyl-ACP + H+ + Malonyl-[acyl-carrier protein] → 12-methyl-3-oxo-tetra-decanoyl-ACP + acyl carrier protein + CO2 in the cytosol. 10-methyl-dodecanoyl-ACPmalonyl-[acyl-carrier-protein] C-acyltransferase (decarboxylating), encoded by unknown gene.
- 12-methyl-3-oxo-tetra-decanoyl-ACP + H+ + NADPH ⇌ 12-methyl-3-hydroxy-tetra-decanoyl-ACP + NADP+ in the cytosol. 12-methyl-3-oxo-tetra-decanoyl-ACPNADP+ oxidoreductase, encoded by g.2253.peg.666.
- 12-methyl-3-hydroxy-tetra-decanoyl-ACP → 12-methyl-trans-tetra-dec-2-enoyl-ACP + H2O in the cytosol. 12-methyl-3-hydroxy-tetra-decanoyl-ACP hydro-lyase, encoded by unknown gene.
- 12-methyl-trans-tetra-dec-2-enoyl-ACP + H+ + NADH → 12-methyl-tetra-decanoyl-ACP + NAD+ in the cytosol. 12-methyl-trans-tetra-dec-2-enoyl-ACPNAD+ oxidoreductase (A-specific), encoded by unknown gene.
- 12-methyl-tetra-decanoyl-ACP + H+ + Malonyl-[acyl-carrier protein] → 14-methyl-3-oxo-hexa-decanoyl-ACP + acyl carrier protein + CO2 in the cytosol. 12-methyl-tetra-decanoyl-ACPmalonyl-[acyl-carrier-protein] C-acyltransferase (decarboxylating), encoded by unknown gene.
- 14-methyl-3-oxo-hexa-decanoyl-ACP + H+ + NADPH ⇌ 14-methyl-3-hydroxy-hexa-decanoyl-ACP + NADP+ in the cytosol. 14-methyl-3-oxo-hexa-decanoyl-ACPNADP+ oxidoreductase, encoded by g.2253.peg.666.
- 14-methyl-3-hydroxy-hexa-decanoyl-ACP → 14-methyl-trans-hexa-dec-2-enoyl-ACP + H2O in the cytosol. 14-methyl-3-hydroxy-hexa-decanoyl-ACP hydro-lyase, encoded by unknown gene.
- 14-methyl-trans-hexa-dec-2-enoyl-ACP + H+ + NADH → 14-methyl-hexa-decanoyl-ACP + NAD+ in the cytosol. 14-methyl-trans-hexa-dec-2-enoyl-ACPNAD+ oxidoreductase (A-specific), encoded by unknown gene.
- H+ + NADH + trans-3-cis-5-dodecenoyl-[acyl-carrier protein] → cis-dodec-5-enoyl-[acyl-carrier protein] (n-C12:1) + NAD+ in the cytosol. enoyl-[acyl-carrier-protein] reductase (NADH) (n-C12:1) (EC 1.3.1.9), no gene assigned.
- H+ + NADH + trans-3-cis-9-palmitoleoyl-[acyl-carrier protein] → cis-hexadec-9-enoyl-[acyl-carrier protein] (n-C16:1) + NAD+ in the cytosol. enoyl-[acyl-carrier-protein] reductase (NADH) (n-C16:1) (EC 1.3.1.9), no gene assigned.
- H+ + NADH + trans-3-cis-11-vacceoyl-[acyl-carrier protein] → NAD+ + cis-octadec-11-enoyl-[acyl-carrier protein] (n-C18:1) in the cytosol. enoyl-[acyl-carrier-protein] reductase (NADH) (n-C18:1) (EC 1.3.1.9), no gene assigned.
- ATP + CoA + tetradecanoate (n-C14:0) ⇌ AMP + Diphosphate + Tetradecanoyl-CoA (n-C14:0CoA) in the cytosol. fatty-acid--CoA ligase (tetradecanoate), encoded by g.2253.peg.1266 or g.2253.peg.1072 or g.2253.peg.1031 or g.2253.peg.1061 or g.2253.peg.1664 or g.2253.peg.1780.
- ATP + CoA + Hexadecanoate (n-C16:0) ⇌ AMP + Palmitoyl-CoA (n-C16:0CoA) + Diphosphate in the cytosol. fatty-acid--CoA ligase (hexadecanoate) (EC 6.2.1.3), encoded by g.2253.peg.1266 or g.2253.peg.1072 or g.2253.peg.1031 or g.2253.peg.1061 or g.2253.peg.1664 or g.2253.peg.1780.
- ATP + CoA + Hexadecenoate (n-C16:1) ⇌ AMP + Hexadecenoyl-CoA (n-C16:1CoA) + Diphosphate in the cytosol. Fatty-Acid- Coenzyme A Ligase (Hexadecenoate), encoded by g.2253.peg.1780 or g.2253.peg.1664 or g.2253.peg.1061 or g.2253.peg.1031 or g.2253.peg.1072 or g.2253.peg.1266.
- ATP + CoA + octadecanoate (n-C18:0) ⇌ AMP + Diphosphate + Stearoyl-CoA (n-C18:0CoA) in the cytosol. fatty-acid--CoA ligase (octadecanoate) (EC 6.2.1.3), encoded by g.2253.peg.1266 or g.2253.peg.1031 or g.2253.peg.1072 or g.2253.peg.1664 or g.2253.peg.1061 or g.2253.peg.1780.
- ATP + CoA + octadecenoate (n-C18:1) ⇌ AMP + Octadecenoyl-CoA (n-C18:1CoA) + Diphosphate in the cytosol. fatty-acid--CoA ligase (octadecenoate), encoded by g.2253.peg.1031 or g.2253.peg.1072 or g.2253.peg.1266 or g.2253.peg.1780 or g.2253.peg.1664 or g.2253.peg.1061.
- ATP + CoA + Fatty acid (Anteiso-C15:0) ⇌ fa4coa,Anteiso-C15:0 CoA Anteisopentadecanoyl-CoA + AMP + Diphosphate in the cytosol. fatty-acid--CoA ligase (ANTEISO15), encoded by g.2253.peg.1031 or g.2253.peg.1072 or g.2253.peg.1266 or g.2253.peg.1780 or g.2253.peg.1664 or g.2253.peg.1061.
- ATP + CoA + Fatty acid (Anteiso-C17:0) ⇌ fa12coa,Anteiso-C17:0 CoA Anteisoheptadecanoyl-CoA + AMP + Diphosphate in the cytosol. fatty-acid--CoA ligase (ANTEISO17), encoded by g.2253.peg.1266 or g.2253.peg.1072 or g.2253.peg.1031 or g.2253.peg.1061 or g.2253.peg.1664 or g.2253.peg.1780.
- ATP + CoA + Fatty acid (Iso-C14:0) ⇌ AMP + fa1coa,Iso-C14:0 CoA Isotetradecanoyl-CoA + Diphosphate in the cytosol. fatty-acid--CoA ligase (ISO14), encoded by g.2253.peg.1072 or g.2253.peg.1031 or g.2253.peg.1266 or g.2253.peg.1780 or g.2253.peg.1061 or g.2253.peg.1664.
- ATP + CoA + Fatty acid (Iso-C15:0) ⇌ AMP + fa3coa,Iso-C15:0 CoA Isopentadecanoyl-CoA + Diphosphate in the cytosol. fatty-acid--CoA ligase (ISO15), encoded by g.2253.peg.1780 or g.2253.peg.1664 or g.2253.peg.1061 or g.2253.peg.1031 or g.2253.peg.1072 or g.2253.peg.1266.
- ATP + CoA + Fatty acid (iso-C16:0) ⇌ AMP + fa6coa,Iso-C16:0 CoA Isohexadecanoyl-CoA + Diphosphate in the cytosol. fatty-acid--CoA ligase (ISO16), encoded by g.2253.peg.1780 or g.2253.peg.1061 or g.2253.peg.1664 or g.2253.peg.1072 or g.2253.peg.1031 or g.2253.peg.1266.
- ATP + CoA + Fatty acid (Iso-C17:0) ⇌ AMP + fa11coa, Iso-C17:0 CoA Isoheptadecanoyl-CoA + Diphosphate in the cytosol. fatty-acid--CoA ligase (ISO17), encoded by g.2253.peg.1266 or g.2253.peg.1072 or g.2253.peg.1031 or g.2253.peg.1061 or g.2253.peg.1664 or g.2253.peg.1780.

Genes: g.2253.peg.666, g.2253.peg.1266, g.2253.peg.1072, g.2253.peg.1031, g.2253.peg.1061, g.2253.peg.1664, g.2253.peg.1780